# Metabolic pathways - Streptomyces sp. ICC4 (part 6 of 8)
KEGG pathway stic01100
Organism: Streptomyces sp. ICC4 (Prokaryotes > Bacteria > Actinomycetota > Streptomyces)
The steps and any description are KEGG's general ones. This genome's genes are matched to them by orthology.
Only part of this genome's gene assignments is listed here.

[Further reactions]
* Pyruvate <=> L-Cysteine. L-Cysteine + H2O <=> Hydrogen sulfide + Pyruvate + Ammonia (R00782, EC 4.4.1.1). Catalysed by cystathionine gamma-lyase: DRB89_04960.
* L-Cystine <=> Thiocysteine. L-Cystine + H2O <=> Pyruvate + Ammonia + Thiocysteine (R02408, EC 4.4.1.1). Catalysed by cystathionine gamma-lyase: DRB89_04960.
* L-Cysteate <=> 3-Sulfopyruvate. L-Cysteate + 2-Oxoglutarate <=> 3-Sulfopyruvate + L-Glutamate (R02433, EC 2.6.1.1). Catalysed by aspartate aminotransferase: DRB89_21690.
* D-Alanine <=> D-Alanyl-D-alanine. ATP + 2 D-Alanine <=> ADP + Orthophosphate + D-Alanyl-D-alanine (R01150, EC 6.3.2.4). Catalysed by D-alanine-D-alanine ligase: DRB89_23280.
* Pyruvate <=> Mercaptopyruvate. Mercaptopyruvate + Thioredoxin <=> Hydrogen sulfide + Pyruvate + Thioredoxin disulfide (R03105, EC 2.8.1.2). Catalysed by thiosulfate/3-mercaptopyruvate sulfurtransferase: DRB89_10940, DRB89_37950, DRB89_38255.
* L-Cysteine <=> D-Cysteine (R00903, EC 5.1.1.10). Catalysed by amino-acid racemase: DRB89_04765.
* Pyruvate <=> Acetate. Pyruvate + Ubiquinone + H2O <=> Acetate + Ubiquinol + CO2 (R03145, EC 1.2.5.1). Catalysed by pyruvate dehydrogenase (quinone): DRB89_07570.
* 3-Sulfinylpyruvate <=> 3-Sulfino-L-alanine. 3-Sulfino-L-alanine + 2-Oxoglutarate <=> 3-Sulfinylpyruvate + L-Glutamate (R02619, EC 2.6.1.1). Catalysed by aspartate aminotransferase: DRB89_21690.
* 3-Sulfino-L-alanine <=> Sulfur dioxide. 3-Sulfino-L-alanine <=> L-Alanine + Sulfur dioxide (R00863, EC 4.1.1.12). Catalysed by aspartate 4-decarboxylase: DRB89_41800.
* L-Cysteine + [Enzyme]-cysteine <=> [Enzyme]-S-sulfanylcysteine. [Enzyme]-cysteine + L-Cysteine <=> [Enzyme]-S-sulfanylcysteine + L-Alanine (R07460, EC 2.8.1.7). Catalysed by cysteine desulfurase: DRB89_02320, DRB89_09260, DRB89_32900.
* 3-Sulfino-L-alanine <=> Hypotaurine. 3-Sulfino-L-alanine <=> Hypotaurine + CO2 (R02466, EC 4.1.1.15). Catalysed by glutamate decarboxylase: DRB89_28745.
* Taurine <=> L-Cysteate. L-Cysteate <=> Taurine + CO2 (R01682, EC 4.1.1.15). Catalysed by glutamate decarboxylase: DRB89_28745.
* Taurine <=> Sulfoacetaldehyde. Taurine + 2-Oxoglutarate <=> Sulfoacetaldehyde + L-Glutamate (R01684, EC 2.6.1.55). Catalysed by taurine---2-oxoglutarate transaminase: DRB89_18885, DRB89_38820.
* Mercaptopyruvate <=> L-Cysteine. L-Cysteine + 2-Oxoglutarate <=> Mercaptopyruvate + Glutamate (R00896, EC 2.6.1.1). Catalysed by aspartate aminotransferase: DRB89_21690.
* Phosphoenolpyruvate <=> Pyruvate. Nucleoside triphosphate + Pyruvate <=> NDP + Phosphoenolpyruvate (R02320, EC 2.7.1.40). Catalysed by pyruvate kinase: pyk.
* Phosphoenolpyruvate <=> Enolpyruvoyl-2-diphospho-5'-guanosine. Phosphoenolpyruvate + GTP <=> Enolpyruvoyl-2-diphospho-5'-guanosine + Diphosphate (R12646, EC 2.7.7.105). Catalysed by 2-phospho-L-lactate/phosphoenolpyruvate guanylyltransferase: cofC.
* Enolpyruvoyl-2-diphospho-5'-guanosine <=> Dehydro coenzyme F420-0. Enolpyruvoyl-2-diphospho-5'-guanosine + 7,8-Didemethyl-8-hydroxy-5-deazariboflavin <=> GMP + Dehydro coenzyme F420-0 (R12648, EC 2.7.8.28). Catalysed by LPPG:FO 2-phospho-L-lactate transferase: DRB89_40150.
* Dehydro coenzyme F420-0 <=> Coenzyme F420-0. Coenzyme F420-0 + FMN <=> Dehydro coenzyme F420-0 + Reduced FMN (R12720, EC 1.3.8.17). Catalysed by dehydro coenzyme F420 reductase / coenzyme F420-0:L-glutamate ligase / coenzyme F420-1:gamma-L-glutamate ligase: DRB89_40145.
* Oxaloacetate <=> L-Aspartate. L-Aspartate + H2O + Oxygen <=> Oxaloacetate + Ammonia + Hydrogen peroxide (R00357, EC 1.4.3.16). Catalysed by L-aspartate oxidase: DRB89_14065.
* 2-Oxoglutarate <=> Succinyl-CoA. 2-Oxoglutarate + CoA + NAD+ <=> Succinyl-CoA + CO2 + NADH + H+ (R08549, EC 1.2.1.105). Catalysed by dihydrolipoyl dehydrogenase: lpdA; multifunctional 2-oxoglutarate metabolism enzyme: kgd.
* D-Glutamate <=> D-Glutamine. D-Glutamine + H2O <=> D-Glutamate + Ammonia (R01579, EC 3.5.1.2). Catalysed by glutaminase: DRB89_13485; phosphoribosylformylglycinamidine synthase subunit PurQ / glutaminase: DRB89_17255.
* L-Glutamine <=> D-Glutamine (R00579, EC 5.1.1.10). Catalysed by amino-acid racemase: DRB89_04765.
* (3S)-Citramalyl-CoA <=> (S)-2-Methylmalate. Succinyl-CoA + (S)-2-Methylmalate <=> Succinate + (3S)-Citramalyl-CoA (R03154, EC 2.8.3.22). Catalysed by itaconate CoA-transferase: DRB89_38180.
* trans,trans-Farnesyl diphosphate <=> (1E,4S,5E,7R)-Germacra-1(10),5-dien-11-ol. trans,trans-Farnesyl diphosphate + H2O <=> (1E,4S,5E,7R)-Germacra-1(10),5-dien-11-ol + Diphosphate (R07647, EC 4.2.3.22). Catalysed by germacradienol/geosmin synthase: DRB89_29630.
* 5'-Methylthioadenosine <=> 5'-S-Methyl-5'-thioinosine. 5'-Methylthioadenosine + H2O <=> 5'-S-Methyl-5'-thioinosine + Ammonia (R09660, EC 3.5.4.31). Catalysed by 5-methylthioadenosine/S-adenosylhomocysteine deaminase: DRB89_26850.
* 2-Methylpropanoyl-CoA <=> 2-Methylprop-2-enoyl-CoA. 2-Methylpropanoyl-CoA + Acceptor <=> 2-Methylprop-2-enoyl-CoA + Reduced acceptor (R02661, EC 1.3.8.5, 1.3.8.7). Catalysed by acyl-CoA dehydrogenase: DRB89_06435, DRB89_16890, DRB89_22275, DRB89_30180, DRB89_36560; short-chain 2-methylacyl-CoA dehydrogenase: DRB89_02915.
* 2-Methylprop-2-enoyl-CoA <=> (S)-3-Hydroxyisobutyryl-CoA. 2-Methylprop-2-enoyl-CoA + H2O <=> (S)-3-Hydroxyisobutyryl-CoA (R04224, EC 4.2.1.17). Catalysed by enoyl-CoA hydratase: DRB89_23795; 3-hydroxyacyl-CoA dehydrogenase / enoyl-CoA hydratase / 3-hydroxybutyryl-CoA epimerase: DRB89_25075.
* (S)-3-Hydroxyisobutyrate <=> (S)-Methylmalonate semialdehyde. (S)-3-Hydroxyisobutyrate + NAD+ <=> (S)-Methylmalonate semialdehyde + NADH + H+ (R05066, EC 1.1.1.31). Catalysed by 3-hydroxyisobutyrate dehydrogenase: DRB89_17685.
* (S)-Methylmalonate semialdehyde <=> Propanoyl-CoA. (S)-Methylmalonate semialdehyde + CoA + NAD+ <=> Propanoyl-CoA + CO2 + NADH + H+ (R00935, EC 1.2.1.27). Catalysed by malonate-semialdehyde dehydrogenase (acetylating) / methylmalonate-semialdehyde dehydrogenase: mmsA.
* (S)-Methylmalonate semialdehyde <=> Methylmalonate. (S)-Methylmalonate semialdehyde + NAD+ + H2O <=> Methylmalonate + NADH + H+ (R03869, EC 1.2.1.3). Catalysed by aldehyde dehydrogenase (NAD+): DRB89_20115, DRB89_21565, DRB89_25940, DRB89_35360, DRB89_39040.
* (S)-Methylmalonate semialdehyde <=> L-3-Aminoisobutanoate. L-3-Aminoisobutanoate + 2-Oxoglutarate <=> (S)-Methylmalonate semialdehyde + L-Glutamate (R04188, EC 2.6.1.22). Catalysed by 4-aminobutyrate aminotransferase / (S)-3-amino-2-methylpropionate transaminase / 5-aminovalerate transaminase: gabT.
* 2-Methylpropanoyl-CoA <=> [Dihydrolipoyllysine-residue (2-methylpropanoyl)transferase] S-(2-methylpropanoyl)dihydrolipoyllysine. 2-Methylpropanoyl-CoA + Enzyme N6-(dihydrolipoyl)lysine <=> CoA + [Dihydrolipoyllysine-residue (2-methylpropanoyl)transferase] S-(2-methylpropanoyl)dihydrolipoyllysine (R02662, EC 2.3.1.168). Catalysed by 2-oxoisovalerate dehydrogenase E2 component (dihydrolipoyl transacylase): DRB89_18010, DRB89_18090.
* Phenylpyruvate <=> 2-Hydroxyphenylacetate. Phenylpyruvate + Oxygen <=> 2-Hydroxyphenylacetate + CO2 (R01372, EC 1.13.11.27). Catalysed by 4-hydroxyphenylpyruvate dioxygenase: hppD.
* 2-Phenylacetamide <=> Phenylacetic acid. 2-Phenylacetamide + H2O <=> Phenylacetic acid + Ammonia (R02540, EC 3.5.1.4). Catalysed by amidase: DRB89_30485.
* 2,5-Dihydroxybenzoate <=> Maleylpyruvate. 2,5-Dihydroxybenzoate + Oxygen <=> Maleylpyruvate (R02656, EC 1.13.11.4). Catalysed by gentisate 1,2-dioxygenase: DRB89_38760.
* Maleylpyruvate <=> 3-Fumarylpyruvate (R03868, EC 5.2.1.4). Catalysed by maleylpyruvate isomerase: DRB89_28710.
* L-Phenylalanine <=> 2-Phenylacetamide. L-Phenylalanine + Oxygen <=> 2-Phenylacetamide + CO2 (R00698, EC 1.11.1.21). Catalysed by catalase-peroxidase: katG (DRB89_04645).
* L-Tyrosine + 3,4-Dihydroxy-L-phenylalanine <=> Dopaquinone. 3,4-Dihydroxy-L-phenylalanine + L-Tyrosine + Oxygen <=> Dopaquinone + 3,4-Dihydroxy-L-phenylalanine + H2O (R02078, EC 1.14.18.1). Catalysed by tyrosinase: DRB89_21075, DRB89_28755.
* Mandelonitrile <=> Prunasin. Prunasin + H2O <=> Mandelonitrile + D-Glucose (R02558, EC 3.2.1.21). Catalysed by beta-glucosidase: DRB89_00460, DRB89_40775, DRB89_41345, DRB89_41845; beta-glucosidase: DRB89_00640, DRB89_18975, DRB89_34275, DRB89_35895, DRB89_36475.
* Prunasin <=> Amygdalin. Prunasin + D-Glucose <=> Amygdalin + H2O (R02985, EC 3.2.1.21). Catalysed by beta-glucosidase: DRB89_00460, DRB89_40775, DRB89_41345, DRB89_41845; beta-glucosidase: DRB89_00640, DRB89_18975, DRB89_34275, DRB89_35895, DRB89_36475.
* Quercetin <=> Isoquercitrin. Isoquercitrin + H2O <=> Quercetin + beta-D-Glucose (R13065, EC 3.2.1.21). Catalysed by beta-glucosidase: DRB89_00460, DRB89_40775, DRB89_41345, DRB89_41845; beta-glucosidase: DRB89_00640, DRB89_18975, DRB89_34275, DRB89_35895, DRB89_36475.
* 4-Coumaryl alcohol <=> p-Hydroxyphenyl lignin (R04007, EC 1.11.1.21). Catalysed by catalase-peroxidase: katG.
* Coniferyl alcohol <=> Guaiacyl lignin (R02596, EC 1.11.1.21). Catalysed by catalase-peroxidase: katG.
* Sinapyl alcohol <=> Syringyl lignin (R03919, EC 1.11.1.21). Catalysed by catalase-peroxidase: katG.
* Itaconate <=> Itaconyl-CoA. ATP + Itaconate + CoA <=> ADP + Orthophosphate + Itaconyl-CoA (R02404, EC 6.2.1.5). Catalysed by succinyl-CoA synthetase alpha subunit: DRB89_09370; succinyl-CoA synthetase beta subunit: DRB89_09365.
* Itaconate <=> Itaconyl-CoA. Succinyl-CoA + Itaconate <=> Succinate + Itaconyl-CoA (R02407, EC 2.8.3.-). Catalysed by itaconate CoA-transferase: DRB89_38180.
* 2-Deoxy-5-keto-D-gluconic acid 6-phosphate <=> 2-Deoxy-5-keto-D-gluconic acid. 2-Deoxy-5-keto-D-gluconic acid + ATP <=> 2-Deoxy-5-keto-D-gluconic acid 6-phosphate + ADP (R05661, EC 2.7.1.92). Catalysed by 5-dehydro-2-deoxygluconokinase: iolC (DRB89_02665).
* D-Fructose 6-phosphate <=> D-Fructose 1,6-bisphosphate. Diphosphate + D-Fructose 6-phosphate <=> Orthophosphate + D-Fructose 1,6-bisphosphate (R00764, EC 2.7.1.90). Catalysed by ATP-dependent phosphofructokinase / diphosphate-dependent phosphofructokinase: DRB89_02505, DRB89_23885, DRB89_33550.
* D-Ribulose 5-phosphate <=> D-Ribitol 5-phosphate. D-Ribitol 5-phosphate + NADP+ <=> D-Ribulose 5-phosphate + NADPH + H+ (R01525, EC 1.1.1.405). Catalysed by ribitol-5-phosphate 2-dehydrogenase (NADP+) / D-ribitol-5-phosphate cytidylyltransferase: DRB89_03535.
* D-Ribulose 5-phosphate <=> D-Ribulose. ATP + D-Ribulose <=> ADP + D-Ribulose 5-phosphate (R01526, EC 2.7.1.16). Catalysed by L-ribulokinase: araB (DRB89_04470).
* GTP <=> Guanosine 3'-diphosphate 5'-triphosphate. ATP + GTP <=> AMP + Guanosine 3'-diphosphate 5'-triphosphate (R00429, EC 2.7.6.5). Catalysed by GTP diphosphokinase / guanosine-3',5'-bis(diphosphate) 3'-diphosphatase: DRB89_08315, DRB89_27240.
* Guanosine 3'-diphosphate 5'-triphosphate <=> Guanosine 3',5'-bis(diphosphate). Guanosine 3'-diphosphate 5'-triphosphate + H2O <=> Guanosine 3',5'-bis(diphosphate) + Orthophosphate (R03409, EC 3.6.1.11, 3.6.1.40). Catalysed by exopolyphosphatase / guanosine-5'-triphosphate,3'-diphosphate pyrophosphatase: DRB89_07480, DRB89_13935.
* Guanosine 3',5'-bis(diphosphate) <=> GDP. Guanosine 3',5'-bis(diphosphate) + H2O <=> GDP + Diphosphate (R00336, EC 3.1.7.2). Catalysed by GTP diphosphokinase / guanosine-3',5'-bis(diphosphate) 3'-diphosphatase: DRB89_08315, DRB89_27240.
* GDP <=> GTP. GTP + Pyruvate <=> GDP + Phosphoenolpyruvate (R00430, EC 2.7.1.40). Catalysed by pyruvate kinase: pyk.
* GTP <=> 3',5'-Cyclic GMP. GTP <=> 3',5'-Cyclic GMP + Diphosphate (R00434, EC 4.6.1.1). Catalysed by adenylate cyclase: DRB89_12800.
* Guanine <=> GMP. GMP + Diphosphate <=> Guanine + 5-Phospho-alpha-D-ribose 1-diphosphate (R01229, EC 2.4.2.8). Catalysed by hypoxanthine phosphoribosyltransferase: hpt (DRB89_15135).
* Xanthine <=> Xanthosine 5'-phosphate. Xanthosine 5'-phosphate + Diphosphate <=> Xanthine + 5-Phospho-alpha-D-ribose 1-diphosphate (R02142, EC 2.4.2.8). Catalysed by hypoxanthine phosphoribosyltransferase: hpt.
* Xanthosine 5'-phosphate <=> Xanthosine. Xanthosine 5'-phosphate + H2O <=> Xanthosine + Orthophosphate (R02719, EC 3.1.3.5). Catalysed by 5'-nucleotidase: DRB89_17795; 5'-nucleotidase: DRB89_26470; 5'/3'-nucleotidase: DRB89_40965; 5'-nucleotidase / UDP-sugar diphosphatase: DRB89_01685.
* Xanthosine <=> Xanthine. Xanthosine + Orthophosphate <=> Xanthine + alpha-D-Ribose 1-phosphate (R02297, EC 2.4.2.1). Catalysed by purine-nucleoside phosphorylase: DRB89_12745.
* dGTP <=> dGMP. dGTP + H2O <=> dGMP + Diphosphate (R01855, EC 3.6.1.-). Catalysed by XTP/dITP diphosphohydrolase: rdgB (DRB89_31230).
* dGTP <=> Deoxyguanosine. dGTP + H2O <=> Deoxyguanosine + Triphosphate (R01856, EC 3.1.5.1). Catalysed by dGTPase: DRB89_00135.
* Deoxyguanosine <=> dGMP. dGMP + H2O <=> Deoxyguanosine + Orthophosphate (R01968, EC 3.1.3.5). Catalysed by 5'-nucleotidase: DRB89_17795; 5'-nucleotidase: DRB89_26470; 5'/3'-nucleotidase: DRB89_40965; 5'-nucleotidase / UDP-sugar diphosphatase: DRB89_01685.
* Deoxyguanosine <=> Guanine. Deoxyguanosine + Orthophosphate <=> Guanine + 2-Deoxy-D-ribose 1-phosphate (R01969, EC 2.4.2.1). Catalysed by purine-nucleoside phosphorylase: DRB89_12745.
* Dihydrofolate <=> Folate. Dihydrofolate + NAD+ <=> Folate + NADH + H+ (R02235, EC 1.5.1.3). Catalysed by dihydrofolate reductase: DRB89_34560.
* Folate <=> Tetrahydrofolate. Tetrahydrofolate + 2 NAD+ <=> Folate + 2 NADH + 2 H+ (R00937, EC 1.5.1.3). Catalysed by dihydrofolate reductase: DRB89_34560.
* Tetrahydrofolate <=> 10-Formyltetrahydrofolate. 10-Formyltetrahydrofolate + H2O <=> Formate + Tetrahydrofolate (R00944, EC 3.5.1.10). Catalysed by formyltetrahydrofolate deformylase: purU (DRB89_10130).
* Folinic acid <=> 5,10-Methenyltetrahydrofolate. ATP + Folinic acid + H+ <=> ADP + Orthophosphate + 5,10-Methenyltetrahydrofolate (R02301, EC 6.3.3.2). Catalysed by 5-formyltetrahydrofolate cyclo-ligase: DRB89_23725.
* Tetrahydrofolate <=> 10-Formyltetrahydrofolate. L-Methionyl-tRNA + 10-Formyltetrahydrofolate <=> Tetrahydrofolate + N-Formylmethionyl-tRNA (R03940, EC 2.1.2.9). Catalysed by methionyl-tRNA formyltransferase: DRB89_05720, DRB89_37120.
* Tetrahydrofolate <=> 5,10-Methenyltetrahydrofolate. 5'-Phosphoribosylglycinamide + 5,10-Methenyltetrahydrofolate + H2O <=> 5'-Phosphoribosyl-N-formylglycinamide + Tetrahydrofolate (R04326, EC 2.1.2.2). Catalysed by phosphoribosylglycinamide formyltransferase 1: DRB89_09395.
* Folate <=> Tetrahydrofolate. Tetrahydrofolate + 2 NADP+ <=> Folate + 2 NADPH + 2 H+ (R00940, EC 1.5.1.3). Catalysed by dihydrofolate reductase: DRB89_34560.
* Dihydrofolate <=> Folate. Dihydrofolate + NADP+ <=> Folate + NADPH + H+ (R02236, EC 1.5.1.3). Catalysed by dihydrofolate reductase: DRB89_34560.
* Thiosulfate <=> Sulfite. Thiosulfate + Cyanide ion <=> Sulfite + Thiocyanate (R01931, EC 2.8.1.1). Catalysed by thiosulfate/3-mercaptopyruvate sulfurtransferase: DRB89_10940, DRB89_37950, DRB89_38255.
* Adenylyl sulfate <=> P1,P4-Bis(5'-adenosyl)tetraphosphate. Adenylyl sulfate + ATP <=> Sulfate + P1,P4-Bis(5'-adenosyl)tetraphosphate (R01618, EC 2.7.7.53). Catalysed by ATP adenylyltransferase: DRB89_18380.
* AMP <=> Adenosine. ATP + Adenosine <=> ADP + AMP (R00185, EC 2.7.1.20). Catalysed by adenosine kinase: DRB89_02315, DRB89_06160.
* Adenosine <=> Adenine. Adenosine + Orthophosphate <=> Adenine + alpha-D-Ribose 1-phosphate (R01561, EC 2.4.2.1). Catalysed by purine-nucleoside phosphorylase: DRB89_12745; purine-nucleoside/S-methyl-5'-thioadenosine phosphorylase / adenosine deaminase: pgeF.
* AMP <=> Adenine. AMP + Diphosphate <=> Adenine + 5-Phospho-alpha-D-ribose 1-diphosphate (R00190, EC 2.4.2.7). Catalysed by adenine phosphoribosyltransferase: DRB89_08320.
* P1,P4-Bis(5'-adenosyl)tetraphosphate <=> ADP. ADP + ATP <=> Orthophosphate + P1,P4-Bis(5'-adenosyl)tetraphosphate (R00126, EC 2.7.7.53). Catalysed by ATP adenylyltransferase: DRB89_18380.
* ATP <=> 3',5'-Cyclic AMP. ATP <=> 3',5'-Cyclic AMP + Diphosphate (R00089, EC 4.6.1.1). Catalysed by adenylate cyclase: DRB89_12800.
* 3',5'-Cyclic AMP <=> AMP. 3',5'-Cyclic AMP + H2O <=> AMP (R00191, EC 3.1.4.53). Catalysed by 3',5'-cyclic-AMP phosphodiesterase: DRB89_13240.
* dATP <=> dADP. dATP + Pyruvate <=> dADP + Phosphoenolpyruvate (R01138, EC 2.7.1.40). Catalysed by pyruvate kinase: pyk.
* dADP <=> dAMP. ATP + dAMP <=> ADP + dADP (R01547, EC 2.7.4.3). Catalysed by adenylate kinase: DRB89_08705.
* dAMP <=> Deoxyadenosine. dAMP + H2O <=> Deoxyadenosine + Orthophosphate (R02088, EC 3.1.3.5). Catalysed by 5'-nucleotidase: DRB89_17795; 5'-nucleotidase: DRB89_26470; 5'/3'-nucleotidase: DRB89_40965; 5'-nucleotidase / UDP-sugar diphosphatase: DRB89_01685.
* Deoxyadenosine <=> Deoxyinosine. Deoxyadenosine + H2O <=> Deoxyinosine + Ammonia (R02556, EC 3.5.4.4). Catalysed by adenosine deaminase: DRB89_21305, DRB89_21685.
* Deoxyadenosine <=> Adenine. Deoxyadenosine + Orthophosphate <=> Adenine + 2-Deoxy-D-ribose 1-phosphate (R02557, EC 2.4.2.1). Catalysed by purine-nucleoside phosphorylase: DRB89_12745.
* Methanesulfonic acid <=> Sulfite. Methanesulfonic acid + Reduced FMN + Oxygen <=> FMN + Sulfite + H2O + Formaldehyde (R10206, EC 1.14.14.34, 1.14.14.5). Catalysed by FMN reductase: ssuE (DRB89_38840); alkanesulfonate monooxygenase: DRB89_21530, DRB89_33750, DRB89_34865.
* L-Methionine <=> Methanethiol. L-Methionine + H2O <=> Methanethiol + Ammonia + 2-Oxobutanoate (R00654, EC 4.4.1.11). Catalysed by methionine-gamma-lyase: DRB89_11695.
* Cob(I)yrinate a,c diamide <=> Adenosyl cobyrinate a,c diamide. Cob(I)yrinate a,c diamide + ATP <=> Adenosyl cobyrinate a,c diamide + Triphosphate (R05220, EC 2.5.1.17). Catalysed by cob(I)alamin adenosyltransferase: DRB89_01440; cob(I)alamin adenosyltransferase: cobO.
* 1-(5'-Phosphoribosyl)-5-amino-4-imidazolecarboxamide <=> 5-Amino-4-imidazolecarboxyamide. 1-(5'-Phosphoribosyl)-5-amino-4-imidazolecarboxamide + Diphosphate <=> 5-Amino-4-imidazolecarboxyamide + 5-Phospho-alpha-D-ribose 1-diphosphate (R04378, EC 2.4.2.7). Catalysed by adenine phosphoribosyltransferase: DRB89_08320.
* Hypoxanthine <=> Deoxyinosine. Deoxyinosine + Orthophosphate <=> Hypoxanthine + 2-Deoxy-D-ribose 1-phosphate (R02748, EC 2.4.2.1). Catalysed by purine-nucleoside phosphorylase: DRB89_12745.
* IMP <=> Hypoxanthine. IMP + Diphosphate <=> Hypoxanthine + 5-Phospho-alpha-D-ribose 1-diphosphate (R01132, EC 2.4.2.8). Catalysed by hypoxanthine phosphoribosyltransferase: hpt.
* IMP <=> GMP. IMP + Ammonia + NADP+ <=> GMP + NADPH + H+ (R01134, EC 1.7.1.7). Catalysed by GMP reductase: DRB89_20060.
* Dimethylallyl diphosphate <=> tRNA containing 6-isopentenyladenosine. Dimethylallyl diphosphate + tRNA adenine <=> Diphosphate + tRNA containing 6-isopentenyladenosine (R01122, EC 2.5.1.75). Catalysed by tRNA dimethylallyltransferase: DRB89_27255.
* 3-Methyl-2-oxobutanoic acid <=> L-Valine. L-Valine + Pyruvate <=> 3-Methyl-2-oxobutanoic acid + L-Alanine (R01215, EC 2.6.1.66). Catalysed by alanine-synthesizing transaminase: DRB89_18365.
* 3-Methyl-2-oxobutanoic acid <=> L-Valine. L-Valine + H2O + NAD+ <=> 3-Methyl-2-oxobutanoic acid + Ammonia + NADH + H+ (R01434, EC 1.4.1.23). Catalysed by valine dehydrogenase (NAD+): DRB89_17300.
* 3-Methyl-2-oxobutanoic acid <=> [Dihydrolipoyllysine-residue (2-methylpropanoyl)transferase] S-(2-methylpropanoyl)dihydrolipoyllysine. 3-Methyl-2-oxobutanoic acid + Enzyme N6-(lipoyl)lysine <=> [Dihydrolipoyllysine-residue (2-methylpropanoyl)transferase] S-(2-methylpropanoyl)dihydrolipoyllysine + CO2 (R01701, EC 1.2.4.4). Catalysed by 2-oxoisovalerate dehydrogenase E1 component subunit alpha: pdhA; 2-oxoisovalerate dehydrogenase E1 component subunit beta: DRB89_18005, DRB89_18085.
* 2-Oxobutanoate <=> Propanoyl-CoA. 2-Oxobutanoate + CoA <=> Propanoyl-CoA + Formate (R06987, EC 2.3.1.54). Catalysed by formate C-acetyltransferase: pflB.
* 2-Oxobutanoate <=> 2-(alpha-Hydroxypropyl)thiamine diphosphate. 2-Oxobutanoate + Thiamin diphosphate <=> 2-(alpha-Hydroxypropyl)thiamine diphosphate + CO2 (R10996, EC 1.2.4.4). Catalysed by 2-oxoisovalerate dehydrogenase E1 component subunit alpha: pdhA; 2-oxoisovalerate dehydrogenase E1 component subunit beta: DRB89_18005, DRB89_18085.
* 2-(alpha-Hydroxypropyl)thiamine diphosphate <=> Enzyme N6-(S-propyldihydrolipoyl)lysine. 2-(alpha-Hydroxypropyl)thiamine diphosphate + Enzyme N6-(lipoyl)lysine <=> Enzyme N6-(S-propyldihydrolipoyl)lysine + Thiamin diphosphate (R10997, EC 1.2.4.4). Catalysed by 2-oxoisovalerate dehydrogenase E1 component subunit alpha: pdhA; 2-oxoisovalerate dehydrogenase E1 component subunit beta: DRB89_18005, DRB89_18085.
* (S)-3-Methyl-2-oxopentanoic acid <=> [Dihydrolipoyllysine-residue (2-methylpropanoyl)transferase] S-(2-methylbutanoyl)dihydrolipoyllysine. (S)-3-Methyl-2-oxopentanoic acid + Enzyme N6-(lipoyl)lysine <=> [Dihydrolipoyllysine-residue (2-methylpropanoyl)transferase] S-(2-methylbutanoyl)dihydrolipoyllysine + CO2 (R04225, EC 1.2.4.4). Catalysed by 2-oxoisovalerate dehydrogenase E1 component subunit alpha: pdhA; 2-oxoisovalerate dehydrogenase E1 component subunit beta: DRB89_18005, DRB89_18085.
* (S)-2-Methylbutanoyl-CoA <=> [Dihydrolipoyllysine-residue (2-methylpropanoyl)transferase] S-(2-methylbutanoyl)dihydrolipoyllysine. (S)-2-Methylbutanoyl-CoA + Enzyme N6-(dihydrolipoyl)lysine <=> CoA + [Dihydrolipoyllysine-residue (2-methylpropanoyl)transferase] S-(2-methylbutanoyl)dihydrolipoyllysine (R03174, EC 2.3.1.168). Catalysed by 2-oxoisovalerate dehydrogenase E2 component (dihydrolipoyl transacylase): DRB89_18010, DRB89_18090.
* alpha-D-Glucose <=> D-Fructose (R00878, EC 5.3.1.5). Catalysed by xylose isomerase: xylA (DRB89_04445).
* D-Fructose <=> D-Fructose 6-phosphate. ATP + D-Fructose <=> ADP + D-Fructose 6-phosphate (R00760, EC 2.7.1.4). Catalysed by fructokinase: DRB89_28010, DRB89_28690.
* D-Fructose 1-phosphate <=> Glycerone phosphate. D-Fructose 1-phosphate <=> Glycerone phosphate + D-Glyceraldehyde (R02568, EC 4.1.2.13). Catalysed by fructose-bisphosphate aldolase, class II: DRB89_03715, DRB89_10180.
* D-Fructose 1-phosphate <=> D-Fructose 1,6-bisphosphate. ATP + D-Fructose 1-phosphate <=> ADP + D-Fructose 1,6-bisphosphate (R13203, EC 2.7.1.56). Catalysed by 1-phosphofructokinase: pfkB (DRB89_32980).
* D-Mannose <=> D-Mannose 6-phosphate. Protein N(pi)-phospho-L-histidine + D-Mannose <=> Protein histidine + D-Mannose 6-phosphate (R02630, EC 2.7.1.191). Catalysed by mannose PTS system EIIBCA component: DRB89_23520.
* D-Fructose <=> D-Fructose 1-phosphate. Protein N(pi)-phospho-L-histidine + D-Fructose <=> Protein histidine + D-Fructose 1-phosphate (R03232, EC 2.7.1.202). Catalysed by fructose PTS system EIIBC or EIIC component: DRB89_32975.
* alpha-D-Glucose <=> beta-D-Glucose (R01602, EC 5.1.3.3). Catalysed by aldose 1-epimerase: DRB89_03705, DRB89_04495.
* beta-D-Glucose <=> beta-D-Glucose 6-phosphate. ATP + beta-D-Glucose <=> ADP + beta-D-Glucose 6-phosphate (R01600, EC 2.7.1.2). Catalysed by glucokinase: DRB89_02470, DRB89_10375, DRB89_27285, DRB89_40590.
* beta-D-Glucose <=> beta-D-Glucose 6-phosphate. Polyphosphate + beta-D-Glucose <=> Polyphosphate + beta-D-Glucose 6-phosphate (R02187, EC 2.7.1.63). Catalysed by polyphosphate glucokinase: DRB89_16575.
* alpha-D-Glucose 6-phosphate <=> alpha-D-Glucose. Protein N(pi)-phospho-L-histidine + D-Glucose <=> Protein histidine + alpha-D-Glucose 6-phosphate (R02738, EC 2.7.1.199). Catalysed by sugar PTS system EIIA component: DRB89_37135.
* CMP <=> Cytidine. CMP + H2O <=> Cytidine + Orthophosphate (R00511, EC 3.1.3.5). Catalysed by 5'-nucleotidase: DRB89_17795; 5'-nucleotidase: DRB89_26470; 5'/3'-nucleotidase: DRB89_40965; 5'-nucleotidase / UDP-sugar diphosphatase: DRB89_01685.
* Cytidine <=> Uridine. Cytidine + H2O <=> Uridine + Ammonia (R01878, EC 3.5.4.5). Catalysed by cytidine deaminase: DRB89_21255.
* Uracil <=> Cytosine. Cytosine + H2O <=> Uracil + Ammonia (R00974, EC 3.5.4.1). Catalysed by cytosine/creatinine deaminase: DRB89_22745, DRB89_40915.
* Uracil <=> Pseudouridine 5'-phosphate. Uracil + D-Ribose 5-phosphate <=> Pseudouridine 5'-phosphate + H2O (R01055, EC 4.2.1.70). Catalysed by pseudouridylate synthase: DRB89_39255.
* CMP <=> Cytidine. ATP + Cytidine <=> ADP + CMP (R00513, EC 2.7.1.48). Catalysed by uridine kinase: DRB89_39025.
* CMP <=> Cytidine. UTP + Cytidine <=> UDP + CMP (R00516). Catalysed by uridine kinase: DRB89_39025.
* CMP <=> Cytidine. GTP + Cytidine <=> GDP + CMP (R00517, EC 2.7.1.48). Catalysed by uridine kinase: DRB89_39025.
* CMP <=> Cytidine. dATP + Cytidine <=> dADP + CMP (R01548). Catalysed by uridine kinase: DRB89_39025.
* CMP <=> Cytidine. dGTP + Cytidine <=> dGDP + CMP (R02091). Catalysed by uridine kinase: DRB89_39025.
* CMP <=> Cytidine. dCTP + Cytidine <=> dCDP + CMP (R02371). Catalysed by uridine kinase: DRB89_39025.
* CMP <=> Cytidine. dUTP + Cytidine <=> dUDP + CMP (R02372). Catalysed by uridine kinase: DRB89_39025.
* CDP <=> CMP. ATP + CMP <=> ADP + CDP (R00512, EC 2.7.4.25). Catalysed by CMP/dCMP kinase: DRB89_37745.
* dCTP <=> dUTP. dCTP + H2O <=> dUTP + Ammonia (R02325, EC 3.5.4.13). Catalysed by dCTP deaminase: DRB89_01695, dcd (DRB89_01700), DRB89_02195.
* dUDP <=> dUMP. ATP + dUMP <=> ADP + dUDP (R02098, EC 2.7.4.9). Catalysed by dTMP kinase: DRB89_12430, DRB89_35430.
* L-Serine <=> D-Serine (R00589, EC 5.1.1.10). Catalysed by amino-acid racemase: DRB89_04765.
* L-Serine <=> Dehydroalanine. L-Serine <=> Dehydroalanine + H2O (R00590, EC 4.3.1.17). Catalysed by L-serine dehydratase: DRB89_09185.
* L-Serine <=> L-Cysteine. L-Serine + Hydrogen sulfide <=> L-Cysteine + H2O (R00891, EC 4.2.1.22). Catalysed by cystathionine beta-synthase: DRB89_30800.
* L-Serine <=> 5,10-Methylenetetrahydromethanopterin. L-Serine + 5,6,7,8-Tetrahydromethanopterin <=> 5,10-Methylenetetrahydromethanopterin + Glycine + H2O (R09099, EC 2.1.2.1). Catalysed by glycine hydroxymethyltransferase: DRB89_01520, DRB89_09195, glyA.
* D-Glycerate <=> 2-Hydroxy-3-oxopropanoate. D-Glycerate + NAD+ <=> 2-Hydroxy-3-oxopropanoate + NADH + H+ (R01745, EC 1.1.1.60). Catalysed by 2-hydroxy-3-oxopropionate reductase: DRB89_12125.
* D-Glycerate <=> 2-Hydroxy-3-oxopropanoate. D-Glycerate + NADP+ <=> 2-Hydroxy-3-oxopropanoate + NADPH + H+ (R01747, EC 1.1.1.60). Catalysed by 2-hydroxy-3-oxopropionate reductase: DRB89_12125.
* Chitin <=> N-Acetyl-D-glucosamine. Chitin + H2O <=> N-Acetyl-D-glucosamine + Chitin (R01206, EC 3.2.1.14). Catalysed by chitinase: DRB89_01460, DRB89_14840, DRB89_37385.
* Chitosan <=> D-Glucosaminide. Chitosan + H2O <=> D-Glucosaminide + Chitosan (R02833, EC 3.2.1.132). Catalysed by chitosanase: DRB89_37325.
* Chitin <=> Chitobiose. Chitin + H2O <=> Chitobiose + Chitin (R02334, EC 3.2.1.14). Catalysed by chitinase: DRB89_01460, DRB89_14840, DRB89_37385.
* Chitobiose <=> N-Acetyl-D-glucosamine. Chitobiose + H2O <=> 2 N-Acetyl-D-glucosamine (R00022, EC 3.2.1.52). Catalysed by beta-N-acetylhexosaminidase: DRB89_02810, DRB89_08410; hexosaminidase: DRB89_02925, DRB89_11160, DRB89_17585, DRB89_31710.
* Uroporphyrinogen I <=> Coproporphyrinogen I. Uroporphyrinogen I <=> Coproporphyrinogen I + 4 CO2 (R04972, EC 4.1.1.37). Catalysed by uroporphyrinogen decarboxylase: DRB89_03490.
* Protoporphyrin <=> Magnesium protoporphyrin. ATP + Protoporphyrin + Magnesium cation + H2O <=> ADP + Orthophosphate + Magnesium protoporphyrin + 2 H+ (R03877, EC 6.6.1.1). Catalysed by magnesium chelatase subunit D: DRB89_35000.
* Heme <=> Heme O. Heme + H2O + trans,trans-Farnesyl diphosphate <=> Heme O + Diphosphate (R07411, EC 2.5.1.141). Catalysed by heme o synthase: DRB89_20415.
* Heme O <=> Heme A. Heme O + H2O + 2 Acceptor <=> Heme A + 2 Reduced acceptor (R07412, EC 1.17.99.9). Catalysed by heme a synthase: DRB89_19345.
* Heme <=> Biliverdin. Heme + 6 Reduced ferredoxin + 3 Oxygen + 6 H+ <=> Biliverdin + Fe2+ + CO + 6 Oxidized ferredoxin + 3 H2O (R11579, EC 1.14.15.20). Catalysed by heme oxygenase (biliverdin-producing, ferredoxin): DRB89_28965.
* Hydroxyproline <=> L-1-Pyrroline-3-hydroxy-5-carboxylate. Hydroxyproline + NAD+ <=> L-1-Pyrroline-3-hydroxy-5-carboxylate + NADH + H+ (R03291, EC 1.5.1.2). Catalysed by pyrroline-5-carboxylate reductase: proC.
* Hydroxyproline <=> L-1-Pyrroline-3-hydroxy-5-carboxylate. Hydroxyproline + NADP+ <=> L-1-Pyrroline-3-hydroxy-5-carboxylate + NADPH + H+ (R03293, EC 1.5.1.2). Catalysed by pyrroline-5-carboxylate reductase: proC.
* L-Proline <=> D-Proline (R01255, EC 5.1.1.4). Catalysed by proline racemase: DRB89_16845, DRB89_16850.
* UMP <=> Uridine. UMP + H2O <=> Uridine + Orthophosphate (R00963, EC 3.1.3.5). Catalysed by 5'-nucleotidase: DRB89_17795; 5'-nucleotidase: DRB89_26470; 5'/3'-nucleotidase: DRB89_40965; 5'-nucleotidase / UDP-sugar diphosphatase: DRB89_01685.
* UMP <=> Uracil. UMP + Diphosphate <=> Uracil + 5-Phospho-alpha-D-ribose 1-diphosphate (R00966, EC 2.4.2.9). Catalysed by uracil phosphoribosyltransferase: DRB89_11495; pyrimidine operon attenuation protein / uracil phosphoribosyltransferase: DRB89_31910.
* UMP <=> Uridine. UTP + Uridine <=> UDP + UMP (R00967). Catalysed by uridine kinase: DRB89_39025.
* UMP <=> Uridine. GTP + Uridine <=> GDP + UMP (R00968, EC 2.7.1.48). Catalysed by uridine kinase: DRB89_39025.
* UMP <=> Uridine. ITP + Uridine <=> IDP + UMP (R00970). Catalysed by uridine kinase: DRB89_39025.
* UMP <=> Uridine. dGTP + Uridine <=> dGDP + UMP (R01880). Catalysed by uridine kinase: DRB89_39025.
* UMP <=> Uridine. dTTP + Uridine <=> dTDP + UMP (R02097). Catalysed by uridine kinase: DRB89_39025.
* UMP <=> Uridine. dCTP + Uridine <=> dCDP + UMP (R02327). Catalysed by uridine kinase: DRB89_39025.
* UMP <=> Uridine. dUTP + Uridine <=> dUDP + UMP (R02332). Catalysed by uridine kinase: DRB89_39025.
* Riboflavin <=> FMN. FMN + H2O <=> Riboflavin + Orthophosphate (R00548, EC 3.1.3.102). Catalysed by FMN hydrolase / 5-amino-6-(5-phospho-D-ribitylamino)uracil phosphatase: DRB89_25895.
* Thiamin diphosphate <=> Thiamin monophosphate. Thiamin diphosphate + H2O <=> Thiamin monophosphate + Orthophosphate (R00615, EC 3.6.1.-). Catalysed by ribosome biogenesis GTPase / thiamine phosphate phosphatase: rsgA.
* Thiamin diphosphate <=> Thiamin triphosphate. Thiamin diphosphate + ADP <=> Thiamin triphosphate + AMP (R11319, EC 2.7.4.3). Catalysed by adenylate kinase: DRB89_08705.
* 1-Phosphatidyl-D-myo-inositol <=> Inositol 1-phosphate. 1-Phosphatidyl-D-myo-inositol + H2O <=> Inositol 1-phosphate + 1,2-Diacyl-sn-glycerol (R03332, EC 3.1.4.3, 4.6.1.13). Catalysed by phospholipase C: DRB89_03385, DRB89_05460; 1-phosphatidylinositol phosphodiesterase: DRB89_17770.
* Inositol 1-phosphate <=> myo-Inositol. Inositol 1-phosphate + H2O <=> myo-Inositol + Orthophosphate (R01185, EC 3.1.3.25). Catalysed by myo-inositol-1(or 4)-monophosphatase: DRB89_29170.
* myo-Inositol <=> 2,4,6/3,5-Pentahydroxycyclohexanone. myo-Inositol + NAD+ <=> 2,4,6/3,5-Pentahydroxycyclohexanone + NADH + H+ (R01183, EC 1.1.1.18). Catalysed by myo-inositol 2-dehydrogenase / D-chiro-inositol 1-dehydrogenase: DRB89_02675, DRB89_39555.
* 2,4,6/3,5-Pentahydroxycyclohexanone <=> 3D-3,5/4-Trihydroxycyclohexane-1,2-dione. 2,4,6/3,5-Pentahydroxycyclohexanone <=> 3D-3,5/4-Trihydroxycyclohexane-1,2-dione + H2O (R02782, EC 4.2.1.44). Catalysed by inosose dehydratase: DRB89_02670.
* 3D-3,5/4-Trihydroxycyclohexane-1,2-dione <=> 5-Deoxy-D-glucuronate. 3D-3,5/4-Trihydroxycyclohexane-1,2-dione + H2O <=> 5-Deoxy-D-glucuronate (R08603, EC 3.7.1.22). Catalysed by 3D-(3,5/4)-trihydroxycyclohexane-1,2-dione acylhydrolase (decyclizing): iolD (DRB89_35320).
* 5-Deoxy-D-glucuronate <=> 2-Deoxy-5-keto-D-gluconic acid (R08503, EC 5.3.1.30). Catalysed by 5-deoxy-glucuronate isomerase: iolB (DRB89_35325).
* 1-Phosphatidyl-D-myo-inositol <=> Phosphatidyl-myo-inositol monomannoside. GDP-D-mannose + 1-Phosphatidyl-D-myo-inositol <=> GDP + Phosphatidyl-myo-inositol monomannoside (R12038, EC 2.4.1.345). Catalysed by phosphatidyl-myo-inositol alpha-mannosyltransferase: DRB89_08375.
* Phosphatidyl-myo-inositol monomannoside <=> Triacylated phosphatidyl-myo-inositol monomannoside. Acyl-CoA + Phosphatidyl-myo-inositol monomannoside <=> CoA + Triacylated phosphatidyl-myo-inositol monomannoside (R12039, EC 2.3.1.265). Catalysed by phosphatidylinositol dimannoside acyltransferase: DRB89_08380.
